AGORA2 Bifidobacterium longum subsp longum CMCC P0001: Urea cycle
Organism: Bifidobacterium longum subsp longum CMCC P0001
9 reactions and 10 genes.

1. N-acetylglutamate synthase, EC 2.3.1.1
   Acetyl-CoA + L-glutamate => N-acetyl-L-glutamate(2-) + CoA + H+  (cytosol)
   Genes: 1266716.3.61_19_1.peg or 1266716.3.61_19_1.peg
   MetaNetX MNXR30582

2. Acetylornithine deacetylase, reversible, EC 3.5.1.14, 3.5.1.16
   N(2)-acetyl-L-ornithine + H2O <=> Acetate + Ornithine  (cytosol)
   Genes: 1266716.3.63_8.peg
   MetaNetX MNXR30607

3. L Citrulline N5 carbamoyldihydrolase
   L-citrulline + H2O + 2 H+ <=> CO2 + Ammonium + Ornithine  (cytosol)
   Genes: WP_013140694.1 or F778_RS0102760
   MetaNetX MNXR93673

4. Glycine Amidinotransferase, Cytosolic, EC 2.1.4.1
   L-arginine + Glycine <=> guanidinoacetic acid + Ornithine  (cytosol)
   Genes: WP_003829348.1 or F778_RS0101210
   MetaNetX MNXR100312

5. ornithine carbamoyltransferase, EC 2.1.3.3
   Carbamoyl phosphate + Ornithine <=> L-citrulline + H+ + phosphate  (cytosol)
   Genes: 1266716.3.64_21.peg
   MetaNetX MNXR51003

6. Ornithine Decarboxylase, EC 4.1.1.17
   H+ + Ornithine => CO2 + Putrescine  (cytosol)
   Genes: F778_RS0103515 or WP_013141370.1
   Rhea 22967; KEGG R00670; MetaNetX MNXR102209

7. Spermidine Synthase, EC 2.5.1.16
   S-Adenosylmethioninamine + Putrescine => 5-Methylthioadenosine + H+ + Spermidine  (cytosol)
   KEGG R01920; MetaNetX MNXR95860

8. N-acetyl-g-glutamyl-phosphate reductase, EC 1.2.1.38
   2-acetamido-5-oxopentanoate + NADP+ + phosphate <=> N-acetyl-L-gamma-glutamyl phosphate(3-) + H+ + NADPH  (cytosol)
   Genes: 1266716.3.62_5.peg
   MetaNetX MNXR571

9. L-Glutamate 5-Semialdehyde Dehydratase (Spontaneous)
   L-Glutamate 5-semialdehyde => 1-Pyrroline-5-carboxylate + H2O + H+  (cytosol)
   Rhea 28237; KEGG R03314; MetaNetX MNXR99897

Genes: 1266716.3.61_19_1.peg, 1266716.3.63_8.peg, 1266716.3.62_5.peg, WP_013140694.1, F778_RS0102760, WP_003829348.1, F778_RS0101210, 1266716.3.64_21.peg, F778_RS0103515, WP_013141370.1